Citric Acid Cycle in an organism or community that the file does not name
Subsystem of iDT1278_n (alexander-alleman/Azotobactervinelandii_metabolicmodel), a genome-scale metabolic model of an organism or community that the file does not name. It holds 13 reactions and 18 genes.
The model file names no subsystems; reactions are grouped by the subsystem or pathway that their identifiers have in BiGG, VMH, KEGG or MetaCyc, so a group may be only a fragment of its pathway.

1. Citrate synthase (CS), EC 2.3.3.1, 2.3.3.16, 2.3.3.3
   Acetyl-CoA + H2O + Oxaloacetate => H+ + Citrate + CoA  (cytosol)
   Genes: Avin_29820

2. Aconitase (half-reaction A, Citrate hydro-lyase) (ACONTa), EC 4.2.1.3
   Citrate <=> H2O + Cis-Aconitate  (cytosol)
   Genes: Avin_23470 or Avin_20040 or Avin_23230

3. Aconitase (half-reaction B, Isocitrate hydro-lyase) (ACONTb), EC 4.2.1.3
   H2O + Cis-Aconitate <=> Isocitrate  (cytosol)
   Genes: Avin_23470 or Avin_20040 or Avin_23230

4. Isocitrate dehydrogenase (NADP) (ICDHyr), EC 1.1.1.42
   NADP+ + Isocitrate <=> 2-Oxoglutarate + NADPH + CO2  (cytosol)
   Genes: Avin_28310

5. 2-Oxogluterate dehydrogenase (AKGDH), EC 1.2.1.52, 1.2.4.2, 1.8.1.4
   2-Oxoglutarate + NAD+ + CoA => NADH + CO2 + Succinyl-CoA  (cytosol)
   Genes: Avin_29760 and Avin_29750 and Avin_29770

6. Succinyl-CoA synthetase (ADP-forming) (SUCOAS), EC 6.2.1.5
   ATP + Succinate + CoA <=> ADP + Phosphate + Succinyl-CoA  (cytosol)
   Genes: Avin_29730 and Avin_29740

7. Fumarate reductase (FRD2)
   Fumarate + Menaquinol 8 => Succinate + Menaquinone 8  (cytosol)
   Genes: Avin_20220 and Avin_20240 and Avin_20340 and Avin_30250

8. Malate dehydrogenase (menaquinone 8 as acceptor) (MDH3)
   L-Malate + Menaquinone 8 => Menaquinol 8 + Oxaloacetate  (cytosol)
   Genes: Avin_04080 or Avin_41330

9. Succinate dehydrogenase (SUCD1), EC 1.3.5.1
   Succinate + FAD <=> FADH2 + Fumarate  (cytosol)
   Genes: Avin_29770

10. Fumarate reductase (FRD3), EC 1.3.99.1
   Fumarate + 2-Demethylmenaquinol 8 => 2-Demethylmenaquinone 8 + Succinate  (cytosol)
   Genes: Avin_20220 and Avin_20240 and Avin_20340 and Avin_30250

11. Fumarase (FUM), EC 4.2.1.2
   Fumarate + H2O <=> L-Malate  (cytosol)
   Genes: Avin_27180 or Avin_34880

12. Malate dehydrogenase (ubiquinone 8 as acceptor) (MDH2)
   L-Malate + Ubiquinone-8 => Ubiquinol-8 + Oxaloacetate  (cytosol)
   Genes: Avin_04080 or Avin_41330

13. FRD, EC 1.3.5.1
   FADH2 + Fumarate => Succinate + FAD  (cytosol)
   Genes: Avin_29750